Transport, Outer Membrane in an organism or community that the file does not name
Subsystem of Pseudomonas_GM17_pacbio.gbk_genome_proteins_newids (pranjan77/syncom_tests), a genome-scale metabolic model of an organism or community that the file does not name. It holds 12 reactions and 5 genes.
The model file names no subsystems; reactions are grouped by the subsystem or pathway that their identifiers have in BiGG, VMH, KEGG or MetaCyc, so a group may be only a fragment of its pathway.

1. Ketogluconate transport via diffusion  extracellular to periplasm
   2-Dehydro-D-gluconate [extracellular space] <-> 2-Dehydro-D-gluconate [periplasm]

2. 2-oxobutanoate transport via diffusion (extracellular to periplasm)
   2-Oxobutanoate [extracellular space] <-> 2-Oxobutanoate [periplasm]
   Genes: Pseudomonas_GM17_pacbio_PROKKA_01930 or Pseudomonas_GM17_pacbio_PROKKA_02478

3. 3-methylbutanoic acid transport via diffusion (extracellular to periplasm)
   3-Methylbutanoic acid [extracellular space] <-> 3-Methylbutanoic acid [periplasm]
   Genes: Pseudomonas_GM17_pacbio_PROKKA_01930 or Pseudomonas_GM17_pacbio_PROKKA_02478

4. Butanediol transporter  external
   R R 2 3 Butanediol [extracellular space] <-> R R 2 3 Butanediol [periplasm]

5. D phenylalanine transport via diffusion  extracellular to periplasm
   D-phenylalanine [extracellular space] <-> D-phenylalanine [periplasm]

6. FMN transport, outer membrane
   FMN C17H19N4O9P [periplasm] <-> FMN C17H19N4O9P [extracellular space]

7. Guanine transport via diffusion (extracellular to periplasm)
   Guanine [extracellular space] <-> Guanine [periplasm]
   Genes: Pseudomonas_GM17_pacbio_PROKKA_01930 or Pseudomonas_GM17_pacbio_PROKKA_02478 or Pseudomonas_GM17_pacbio_PROKKA_03801 or Pseudomonas_GM17_pacbio_PROKKA_04956 or Pseudomonas_GM17_pacbio_PROKKA_04957

8. Cytosine transport in via diffusion
   5-Methylcytosine [extracellular space] <-> 5-Methylcytosine [periplasm]

9. Oxalate:Formate antiporter (extracellular to periplasm)
   Oxalate [extracellular space] <-> Oxalate [periplasm]
   Genes: Pseudomonas_GM17_pacbio_PROKKA_01930 or Pseudomonas_GM17_pacbio_PROKKA_02478

10. Phenyl pyruvate transport ex    pp
   Phenylpyruvate [extracellular space] <-> Phenylpyruvate [periplasm]

11. Propanol transport via diffusion (extracellular to periplasm)
   1-Propanol [extracellular space] <-> 1-Propanol [periplasm]
   Genes: Pseudomonas_GM17_pacbio_PROKKA_01930 or Pseudomonas_GM17_pacbio_PROKKA_02478

12. R 3 Hydroxy acid transport diffusion C40  extracellular to periplasm
   (R)-3-Hydroxybutanoate [periplasm] <-> (R)-3-Hydroxybutanoate [extracellular space]